Phosphatidylcholine Biosynthesis PC(20:4(5Z,8Z,11Z,14Z)/20:3(8Z,11Z,14Z)) (SMP0014724, PW015595)

Organism: Homo sapiens
Category: Metabolite Pathway / Metabolic

Summary:
Phosphatidylcholines (PC) are a class of phospholipids that incorporate a phosphocholine headgroup into a diacylglycerol backbone. They are the most abundant phospholipid in eukaryotic cell membranes and has both structural and signalling roles. In eukaryotes, there exist two phosphatidylcholine biosynthesis pathways: the Kennedy pathway and the methylation pathway. The Kennedy pathway begins with the direct phosphorylation of free choline into phosphocholine followed by conversion into CDP-choline and subsequently phosphatidylcholine. It is the major synthesis route in animals. The methylation pathway involves the 3 successive methylations of phosphatidylethanolamine to form phosphatidylcholine. The first reaction of the Kennedy pathway involves the cytosol-localized enzyme choline/ethanolamine kinase catalyzing the conversion of choline into phosphocholine. Second, choline-phosphate cytidylyltransferase, localized to the endoplasmic reticulum membrane, catalyzes the conversion of phosphocholine to CDP-choline. Last, choline/ethanolaminephosphotransferase catalyzes phosphatidylcholine biosynthesis from CDP-choline. It requires either magnesium or manganese ions as cofactors. A parallel Kennedy pathway forms phosphatidylethanolamine from ethanolamine - the only difference being a different enzyme, ethanolamine-phosphate cytidylyltransferase, catalyzing the second step. Phosphatidylethanolamine is also synthesized from phosphatidylserine in the mitochondrial membrane by phosphatidylserine decarboxylase. Phosphatidylethanolamine funnels into the methylation pathway in which phosphatidylethanolamine N-methyltransferase (PEMT) then catalyzes three sequential N-methylation steps to convert phosphatidylethanolamine to phosphatidylcholine. PEMT uses S-adenosyl-L-methionine as a methyl donor.

Reactions and transport:
1. PS(20:4(5Z,8Z,11Z,14Z)/20:3(8Z,11Z,14Z)) => PE(20:4(5Z,8Z,11Z,14Z)/20:3(8Z,11Z,14Z)) + Carbon dioxide; catalysed by Phosphatidylserine decarboxylase proenzyme (PISD)
2. PE(20:4(5Z,8Z,11Z,14Z)/20:3(8Z,11Z,14Z)) + S-Adenosylmethionine => S-Adenosylhomocysteine + PE-NMe(20:4(5Z,8Z,11Z,14Z)/20:3(8Z,11Z,14Z)); catalysed by Phosphatidylethanolamine N-methyltransferase (PEMT)
3. PE-NMe(20:4(5Z,8Z,11Z,14Z)/20:3(8Z,11Z,14Z)) + S-Adenosylmethionine => S-Adenosylhomocysteine + PE-NMe2(20:4(5Z,8Z,11Z,14Z)/20:3(8Z,11Z,14Z)); catalysed by Phosphatidylethanolamine N-methyltransferase (PEMT); EC 2.1.1.71
4. PE-NMe2(20:4(5Z,8Z,11Z,14Z)/20:3(8Z,11Z,14Z)) + S-Adenosylmethionine => S-Adenosylhomocysteine + PC(20:4(5Z,8Z,11Z,14Z)/20:3(8Z,11Z,14Z)); catalysed by Phosphatidylethanolamine N-methyltransferase (PEMT); EC 2.1.1.71
5. Ethanolamine + Adenosine triphosphate => Adenosine diphosphate + Hydrogen Ion + O-Phosphoethanolamine; catalysed by Choline kinase alpha (CHKA); EC 2.7.1.82
6. Cytidine triphosphate + O-Phosphoethanolamine => CDP-Ethanolamine + Pyrophosphate; catalysed by Ethanolamine-phosphate cytidylyltransferase (PCYT2); EC 2.7.7.14
7. CDP-Ethanolamine + DG(20:4(5Z,8Z,11Z,14Z)/20:3(8Z,11Z,14Z)/0:0) => Cytidine monophosphate + PE(20:4(5Z,8Z,11Z,14Z)/20:3(8Z,11Z,14Z)); catalysed by Choline/ethanolaminephosphotransferase 1 (CEPT1)
8. Choline + Adenosine triphosphate => Adenosine diphosphate + Phosphorylcholine; catalysed by Choline kinase alpha (CHKA)
9. Cytidine triphosphate + Phosphorylcholine => CDP-Choline + Pyrophosphate; catalysed by Choline-phosphate cytidylyltransferase A (PCYT1A); EC 2.7.7.15
10. CDP-Choline + DG(20:4(5Z,8Z,11Z,14Z)/20:3(8Z,11Z,14Z)/0:0) => Cytidine monophosphate + Hydrogen Ion + PC(20:4(5Z,8Z,11Z,14Z)/20:3(8Z,11Z,14Z)); catalysed by Choline/ethanolaminephosphotransferase 1 (CEPT1)

Proteins:
Phosphatidylethanolamine N-methyltransferase (PEMT, Q9UBM1); Phosphatidylserine decarboxylase proenzyme (PISD, Q9UG56); Ethanolamine-phosphate cytidylyltransferase (PCYT2, Q99447); Choline/ethanolaminephosphotransferase 1 (CEPT1, Q9Y6K0); Choline kinase alpha (CHKA, P35790); Choline-phosphate cytidylyltransferase A (PCYT1A, P49585)

Metabolites:
Adenosine diphosphate; Adenosine triphosphate; CDP-Choline; CDP-Ethanolamine; Carbon dioxide; Choline; Cytidine monophosphate; Cytidine triphosphate; DG(20:4(5Z,8Z,11Z,14Z)/20:3(8Z,11Z,14Z)/0:0); Ethanolamine; Hydrogen Ion; O-Phosphoethanolamine; PC(20:4(5Z,8Z,11Z,14Z)/20:3(8Z,11Z,14Z)); PE(20:4(5Z,8Z,11Z,14Z)/20:3(8Z,11Z,14Z)); PE-NMe(20:4(5Z,8Z,11Z,14Z)/20:3(8Z,11Z,14Z)); PE-NMe2(20:4(5Z,8Z,11Z,14Z)/20:3(8Z,11Z,14Z)); PS(20:4(5Z,8Z,11Z,14Z)/20:3(8Z,11Z,14Z)); Phosphorylcholine; Pyrophosphate; S-Adenosylhomocysteine; S-Adenosylmethionine

References:
PMID 19915674, PMID 22791820, PMID 10893425, PMID 24387990, PMID 24387991, PMID 7918629, PMID 9083101, PMID 14702039